AGORA2 Escherichia coli FDA506: genome-scale metabolic model of Escherichia coli FDA506 (version 2.01)
AGORA2 reconstructs the metabolism of human-associated microbes: drafts from KBase/ModelSEED refined with the DEMETER pipeline (Heinken et al. 2023, PMID 36658342).

The model has 3571 reactions, 3124 metabolites and 1380 genes. Metabolites by compartment: cytosol 2014, extracellular space 555, periplasm 555.

Subsystems (reactions, genes):
- Transport, periplasmatic: 1140, 0
- Exchange/demand reaction: 575, 117
- Glycerophospholipid metabolism: 204, 76
- Drug metabolism: 184, 5
- Fatty acid synthesis: 132, 13
- Nucleotide interconversion: 86, 72
- Arginine and proline metabolism: 45, 73
- Cell wall biosynthesis: 39, 37
- Reactions with no subsystem: 39, 21
- Glycolysis/gluconeogenesis: 38, 63
- Xenobiotics metabolism: 37, 40
- Pyruvate metabolism: 34, 70
- Phenylalanine metabolism: 33, 36
- Valine, leucine, and isoleucine metabolism: 32, 35
- Methionine and cysteine metabolism: 30, 42
- Lipopolysaccharide biosynthesis: 30, 33
- Folate metabolism: 29, 32
- Fructose and mannose metabolism: 29, 55
- Ubiquinone and other terpenoid-quinone biosynthesis: 28, 18
- Pentose phosphate pathway: 27, 34
- Starch and sucrose metabolism: 27, 28
- Citric acid cycle: 24, 35
- Pentose and glucuronate interconversions: 24, 43
- Flavonoid, isoflavonoid, and polyphenol metabolism: 24, 21
- Pyrimidine synthesis: 23, 22
- Lysine metabolism: 21, 22
- Fatty acid oxidation: 21, 21
- Vitamin B12 metabolism: 21, 16
- Glycine, serine, alanine, and threonine metabolism: 21, 32
- NAD metabolism: 20, 26
- Terpenoid backbone biosynthesis: 20, 17
- Biotin metabolism: 19, 13
- Propanoate metabolism: 18, 35
- Tryptophan metabolism: 18, 25
- Aminosugar metabolism: 18, 29
- Peptide metabolism: 18, 11
- Purine catabolism: 17, 25
- Histidine metabolism: 17, 21
- Pyrimidine catabolism: 16, 18
- Glyoxylate and dicarboxylate metabolism: 16, 34
- Miscellaneous: 16, 31
- Vitamin B6 metabolism: 15, 21
- Vitamin B2 metabolism: 15, 20
- Thiamine metabolism: 15, 22
- Alanine and aspartate metabolism: 14, 19
- CoA synthesis: 13, 12
- Purine synthesis: 13, 13
- Galactose metabolism: 13, 20
- Glutathione metabolism: 12, 24
- Glutamate metabolism: 12, 20
- Sulfur metabolism: 12, 21
- Sphingolipid metabolism: 12, 7
- Inositol phosphate metabolism: 11, 10
- Tyrosine metabolism: 9, 15
- Urea cycle: 9, 19
- Heme synthesis: 9, 11
- Ascorbate and aldarate metabolism: 8, 13
- Butanoate metabolism: 8, 7
- Beta-alanine metabolism: 8, 18
- N-glycan degradation: 8, 9
- Nitrogen metabolism: 7, 6
- Bile acid metabolism: 6, 2
- Plant polysaccharide degradation: 6, 5
- Nucleotide sugar metabolism: 6, 10
- Others: 6, 8
- Methane metabolism: 5, 6
- Cholesterol metabolism: 5, 6
- O-glycan degradation: 5, 3
- Naphthalene degradation: 5, 3
- Unassigned: 5, 8
- Aminobenzoate degradation: 4, 7
- Nucleotide salvage pathway: 4, 6
- Phenylpropanoid biosynthesis: 4, 2
- Squalene and cholesterol synthesis: 4, 7
- Geraniol degradation: 4, 8
- Vitamin A metabolism: 4, 9
- Fluorobenzoate degradation: 3, 1
- Benzoate degradation: 3, 2
- Tetrahydrobiopterin metabolism: 3, 2
- Primary amine metabolism: 3, 4
- Fatty acid biosynthesis: 3, 2
- Taurine and hypotaurine metabolism: 3, 7
- ROS detoxification: 3, 12
- Polycyclic aromatic hydrocarbon degradation: 2, 1
- Zeatin biosynthesis: 2, 2
- Toluene degradation: 2, 3
- Atrazine degradation: 2, 2
- Oxidative phosphorylation: 2, 3
- Steroid metabolism: 2, 4
- Biosynthesis of siderophore group nonribosomal peptides: 2, 3
- Polyketide sugar unit biosynthesis: 2, 2
- Diterpenoid biosynthesis: 2, 1
- tRNA Charging: 2, 3
- Bile acid synthesis: 2, 7
- Histone phosphorylation: 2, 5
- Limonene and pinene degradation: 2, 2
- CoA catabolism: 2, 3
- Isoquinoline alkaloid biosynthesis: 2, 3
- Selenoamino acid metabolism: 2, 4
- Carbon fixation pathways in prokaryotes: 1, 4
- Glycine, serine and threonine metabolism: 1, 1
- Transport, extracellular: 1, 0
- C5-branched dibasic acid metabolism: 1, 2
- Nicotine degradation: 1, 1
- Heparan sulfate degradation: 1, 2
- Glycosphingolipid metabolism: 1, 2
- Arachidonic acid metabolism: 1, 2
- D-Arginine and D-ornithine metabolism: 1, 2
- Cyanoamino acid metabolism: 1, 2
- Lipoate metabolism: 1, 1
- Carbon fixation in photosynthetic organisms: 1, 1